Cell wall biosynthesis in Listeria monocytogenes SLCC 2378
Subsystem of AGORA 1.03 Listeria monocytogenes SLCC 2378, a genome-scale metabolic model of Listeria monocytogenes SLCC 2378. It holds 63 reactions and 31 genes.

- N-Acetyl-beta-D-mannosaminyl-1,4-N-acetyl-D- glucosaminyldiphosphoundecaprenol + 45 CDPglycerol <=> 45 CMP + 45 H+ + Prenol-45n teichoic acid in the cytosol. CDP-glycerol polyglycerophosphate glycerophosphotransferase, encoded by 879088.6.peg.1110 and 879088.6.peg.1109.
- 45 D-alanine + 45 ATP + Prenol-45n teichoic acid => 45 AMP + 45 H2O + 45 Diphosphate + Prenol-45n teichoic acid-alanine substituted in the cytosol. D-alanine-polyphosphoribitol ligase, encoded by 879088.6.peg.995 and 879088.6.peg.997 and 879088.6.peg.998 and 879088.6.peg.996.
- Peptidoglycan polymer (n-1 subunits) + Prenol-45n teichoic acid-alanine substituted <=> glycerol teichoic acid (n=45), linked, D-ala substituted + Undecaprenyl phosphate in the cytosol. Teichoic acid D-alanine substituted export, encoded by 879088.6.peg.1098 and 879088.6.peg.1097.
- UDP-N-acetyl-alpha-D-glucosamine(2-) + Undecaprenyl phosphate => UMP + Undecaprenyl diphospho N-acetyl-glucosamine in the cytosol. UDP-N-acetylglucosamine:undecaprenylphosphate N-acetylglucosamine -1-phosphate transferase, encoded by 879088.6.peg.2527 or 879088.6.peg.983.
- H2O + 30 UDP-N-acetyl-D-galactosamine(2-) + 30 UDPglucose <=> minor teichoic acid (acetylgalactosamine glucose phosphate, n=30) + 30 UDP + 30 UMP in the cytosol. Minor teichoic acid synthesis (n=30), encoded by 879088.6.peg.1108.
- UDP-N-acetylmuramoyl-L-alanyl-gamma-D-glutamyl-L-lysyl-D-alanyl-D-alanine + Undecaprenyl phosphate => Undecaprenyl-diphospho-N-acetylmuramoyl-L-alanyl-gamma-D-glutamyl-L-lysyl-D-alanyl-D-alanine + UMP in the cytosol. phospho-N-acetylmuramoyl-pentapeptide-transferase (gamma-glutamate) (EC 2.7.8.13), encoded by 879088.6.peg.2064.
- Undecaprenyl-diphospho-N-acetylmuramoyl-L-alanyl-gamma-D-glutamyl-L-lysyl-D-alanyl-D-alanine + UDP-N-acetyl-alpha-D-glucosamine(2-) => H+ + Undecaprenyl-diphospho-N-acetylmuramoyl-(N-acetylglucosamine)-L-alanyl-gamma-D-glutamyl-L-lysyl-D-alanyl-D-alanine + UDP in the cytosol. UDP-N-acetylglucosamine-N-acetylmuramyl-(pentapeptide)pyrophosphoryl-undecaprenol N-acetylglucosamine transferase (EC 2.4.1.227), encoded by 879088.6.peg.2062.
- ATP + Ammonium + Undecaprenyl-diphospho-N-acetylmuramoyl-(N-acetylglucosamine)-L-alanyl-gamma-D-glutamyl-L-lysyl-D-alanyl-D-alanine => ADP + H+ + phosphate + Undecaprenyl-diphospho-N-acetylmuramoyl-(N-acetylglucosamine)-L-alanyl-D-isoglutaminyl-L-lysyl-D-alanyl-D-alanine in the cytosol. glutamine synthetase (uaaGgla) (EC 6.3.1.2, 6.3.5.-), encoded by 879088.6.peg.1319.
- Undecaprenyl phosphate + UDP-N-acetylmuramoyl-L-alanyl-D-glutamyl-meso-2,6-diaminopimeloyl-D-alanyl-D-alanine => Undecaprenyl-diphospho-N-acetylmuramoyl-L-alanyl-D-glutamyl-meso-2,6-diaminopimeloyl-D-alanyl-D-alanine + UMP in the cytosol. phospho-N-acetylmuramoyl-pentapeptide-transferase (meso-2,6-diaminopimelate) (EC 2.7.8.13), encoded by 879088.6.peg.2064.
- UDP-N-acetyl-alpha-D-glucosamine(2-) + Undecaprenyl-diphospho-N-acetylmuramoyl-L-alanyl-D-glutamyl-meso-2,6-diaminopimeloyl-D-alanyl-D-alanine => H+ + Undecaprenyl-diphospho-N-acetylmuramoyl-(N-acetylglucosamine)-L-ala-D-glu-meso-2,6-diaminopimeloyl-D-ala-D-ala + UDP in the cytosol. UDP-N-acetylglucosamine-N-acetylmuramyl-(pentapeptide)pyrophosphoryl-undecaprenol N-acetylglucosamine transferase (EC 2.4.1.227), encoded by 879088.6.peg.2062.
- ATP + Ammonium + Undecaprenyl-diphospho-N-acetylmuramoyl-(N-acetylglucosamine)-L-ala-D-glu-meso-2,6-diaminopimeloyl-D-ala-D-ala => ADP + H+ + phosphate + Undecaprenyl-diphospho-N-acetylmuramoyl-(N-acetylglucosamine)-L-alanyl-D-glutaminyl-meso-2,6-diaminopimeloyl-D-alanyl-D-alanine in the cytosol. glutamine synthetase (uaagmda) (EC 6.3.1.2), encoded by 879088.6.peg.1319.
- Peptidoglycan polymer (n-1 subunits) + H+ + Undecaprenyl-diphospho-N-acetylmuramoyl-(N-acetylglucosamine)-L-ala-D-glu-meso-2,6-diaminopimeloyl-D-ala-D-ala => Peptidoglycan polymer (n subunits) + CO2 + Undecaprenyl diphosphate in the cytosol. Peptidoglycan subunit synthesis, encoded by 879088.6.peg.1917 or 879088.6.peg.2298.
- H2O + Undecaprenyl diphosphate => H+ + phosphate + Undecaprenyl phosphate in the cytosol. undecaprenyl-diphosphatase, no gene assigned.
- Peptidoglycan polymer (n-1 subunits) + Prenol-45n teichoic acid-glucose substituted <=> glycerol teichoic acid (n=45), linked, glucose substituted + Undecaprenyl phosphate in the cytosol. Teichoic acid glucose substituted export, encoded by 879088.6.peg.1098 and 879088.6.peg.1097.
- Peptidoglycan polymer (n-1 subunits) + Prenol-45n teichoic acid <=> glycerol teichoic acid (n=45), linked, unsubstituted + Undecaprenyl phosphate in the cytosol. Teichoic acid unsubstituted export, encoded by 879088.6.peg.1098 and 879088.6.peg.1097.
- Prenol-45n teichoic acid + 45 UDPglucose <=> 45 H+ + Prenol-45n teichoic acid-glucose substituted + 45 UDP in the cytosol. Polyglycerol-phosphate alpha-glucosyltransferase, no gene assigned.
- Ethanolamine => acetaldehyde + Ammonium in the cytosol. Ethanolamine ammonia-lyase (EC 4.3.1.7), encoded by 879088.6.peg.1189 or 879088.6.peg.1188.
- Acetyl-CoA + D-Glucosamine 1-phosphate => N-Acetyl-D-glucosamine 1-phosphate + CoA + H+ in the cytosol. glucosamine-1-phosphate N-acetyltransferase (EC 2.3.1.157, 2.3.1.4), encoded by 879088.6.peg.213.
- ATP + Ammonium + Undecaprenyl-diphospho-N-acetylmuramoyl-(N-acetylglucosamine)-L-alanyl-D-glutamyl-L-lysyl-D-alanyl-D-alanine => ADP + H+ + phosphate + Undecaprenyl-diphospho-N-acetylmuramoyl-(N-acetylglucosamine)-L-alanyl-D-glutaminyl-L-lysyl-D-alanyl-D-alanine in the cytosol. glutamine synthetase (uaaAgld) (EC 6.3.1.2), encoded by 879088.6.peg.1319.
- Glycerol 3-phosphate + fa6coa,Iso-C16:0 CoA Isohexadecanoyl-CoA <=> 1-hexadecanoyl-sn-glycerol 3-phosphate + CoA in the cytosol. Hexadecanoyl(palmitoyl)-glycerol-3-phosphate O-acyltransferase, encoded by 879088.6.peg.1304 and (879088.6.peg.1834 or 879088.6.peg.1835).
- 1,2-Diisoheptadecanoyl-sn-glycerol + UDPglucose <=> H+ + Monoglucosyl-1,2 diisoheptadecanoylglycerol + UDP in the cytosol. isoheptadecanoyl-UDP-glucosyltransferase (monoglucosyl), no gene assigned.
- Monoglucosyl-1,2 diisoheptadecanoylglycerol + UDPglucose <=> Diglucosyl-1,2 diisoheptadecanoylglycerol + H+ + UDP in the cytosol. isoheptadecanoyl-UDP-glucosyltransferase (diglucosyl), no gene assigned.
- 24 CDPglycerol + Diglucosyl-1,2 diisoheptadecanoylglycerol <=> 24 CMP + 24 H+ + Isoheptadecanoyllipoteichoic acid (n=24), linked, unsubstituted in the cytosol. isoheptadecanoyl-lipoteichoic acid synthesis (n=24), linked, unsubstituted, encoded by 879088.6.peg.1109.
- Isoheptadecanoyllipoteichoic acid (n=24), linked, unsubstituted + 24 UDPglucose <=> 24 H+ + Isoheptadecanoyllipoteichoic acid (n=24), linked, glucose substituted + 24 UDP in the cytosol. Isoheptadecanoyl-lipoteichoic acid synthesis n=24 linked glucose substituted, no gene assigned.
- 24 D-alanine + 24 ATP + Isoheptadecanoyllipoteichoic acid (n=24), linked, unsubstituted => 24 AMP + 24 H2O + Isoheptadecanoyllipoteichoic acid (n=24), linked, D-alanine substituted + 24 Diphosphate in the cytosol. Isoheptadecanoyl-lipoteichoic acid synthesis n=24 unlinked D-alanine substituted, encoded by 879088.6.peg.995.
- Isoheptadecanoyllipoteichoic acid (n=24), linked, unsubstituted + 24 UDP-N-acetyl-alpha-D-glucosamine(2-) <=> 24 H+ + Isoheptadecanoyllipoteichoic acid (n=24), linked, N-acetyl-D-glucosamine + 24 UDP in the cytosol. isoheptadecanoyl-lipoteichoic acid synthesis (n=24), linked, N-acetylglucosamine substituted, encoded by 879088.6.peg.2527 or 879088.6.peg.983.
- D-Glucosamine 1-phosphate <=> D-Glucosamine 6-phosphate in the cytosol. phosphoglucosamine mutase (EC 5.4.2.10), encoded by 879088.6.peg.1897 or 879088.6.peg.2148.
- Glycerol 3-phosphate + Stearoyl-CoA (n-C18:0CoA) => 1-octadecanoyl-sn-glycerol 3-phosphate + CoA in the cytosol. Stearoyl-glycerol-3-phosphate O-acyltransferase, encoded by 879088.6.peg.1304 and (879088.6.peg.1834 or 879088.6.peg.1835).
- 1,2-Diacyl-sn-glycerol (dioctadecanoyl, n-C18:0) + UDPglucose => H+ + Monoglucosyl-1,2 distearoylglycerol + UDP in the cytosol. Stearoyl-UDP-glucosyltransferase monoglucosyl, no gene assigned.
- Monoglucosyl-1,2 distearoylglycerol + UDPglucose => Diglucosyl-1,2 distearoylglycerol + H+ + UDP in the cytosol. Stearoyl-UDP-glucosyltransferase diglucosyl, no gene assigned.
- 24 CDPglycerol + Diglucosyl-1,2 distearoylglycerol <=> 24 CMP + 24 H+ + Stearoyllipoteichoic acid (n=24), linked, unsubstituted in the cytosol. stearoyl-lipoteichoic acid synthesis (n=24), linked, unsubstituted, encoded by 879088.6.peg.1109.
- Stearoyllipoteichoic acid (n=24), linked, unsubstituted + 24 UDPglucose <=> 24 H+ + Stearoyllipoteichoic acid (n=24), linked, glucose substituted + 24 UDP in the cytosol. Stearoyl-lipoteichoic acsd synthesis n=24 linked glucose substituted, no gene assigned.
- 24 D-alanine + 24 ATP + Stearoyllipoteichoic acid (n=24), linked, unsubstituted => 24 AMP + 24 H2O + 24 Diphosphate + Stearoyllipoteichoic acid (n=24), linked, D-alanine substituted in the cytosol. Stearoyl-lipoteichoic acid synthesis n=24 unlinked D-alanine substituted, encoded by 879088.6.peg.995.
- Stearoyllipoteichoic acid (n=24), linked, unsubstituted + 24 UDP-N-acetyl-alpha-D-glucosamine(2-) <=> 24 H+ + Stearoyllipoteichoic acid (n=24), linked, N-acetyl-D-glucosamine + 24 UDP in the cytosol. stearoyl-lipoteichoic acid synthesis (n=24), linked, N-acetylglucosamine substituted, encoded by 879088.6.peg.2527 or 879088.6.peg.983.
- Glycerol 3-phosphate + Tetradecanoyl-CoA (n-C14:0CoA) <=> 1-tetradecanoyl-sn-glycerol 3-phosphate + CoA in the cytosol. Tetradecanoyl-CoA(myristoyl)-glycerol-3-phosphate O-acyltransferase, encoded by 879088.6.peg.1304 and (879088.6.peg.1834 or 879088.6.peg.1835).
- 24 CDPglycerol + Diglucosyl-1,2 dimyristoylglycerol <=> 24 CMP + 24 H+ + Myristoyllipoteichoic acid (n=24), linked, unsubstituted in the cytosol. myristoyl-lipoteichoic acid synthesis (n=24), linked, unsubstituted, encoded by 879088.6.peg.1109.
- 24 D-alanine + 24 ATP + Myristoyllipoteichoic acid (n=24), linked, unsubstituted => 24 AMP + 24 H2O + Myristoyllipoteichoic acid (n=24), linked, D-alanine substituted + 24 Diphosphate in the cytosol. Myristoyl-lipoteichoic acid synthesis n=24 unlinked D-alanine substituted, encoded by 879088.6.peg.995.
- Myristoyllipoteichoic acid (n=24), linked, unsubstituted + 24 UDP-N-acetyl-alpha-D-glucosamine(2-) <=> 24 H+ + Myristoyllipoteichoic acid (n=24), linked, N-acetyl-D-glucosamine + 24 UDP in the cytosol. myristoyl-lipoteichoic acid synthesis (n=24), linked, N-acetylglucosamine substituted, encoded by 879088.6.peg.2527 or 879088.6.peg.983.
- 24 CDPglycerol + Diglucosyl-1,2 dipalmitoylglycerol <=> 24 CMP + 24 H+ + Palmitoyllipoteichoic acid (n=24), linked, unsubstituted in the cytosol. palmitoyl-lipoteichoic acid synthesis (n=24), linked, unsubstituted, encoded by 879088.6.peg.1109.
- 24 D-alanine + 24 ATP + Palmitoyllipoteichoic acid (n=24), linked, unsubstituted => 24 AMP + 24 H2O + Palmitoyllipoteichoic acid (n=24), linked, D-alanine substituted + 24 Diphosphate in the cytosol. Palmitoyl-lipoteichoic acid synthesis n=24 unlinked D-alanine substituted, encoded by 879088.6.peg.995.
- Palmitoyllipoteichoic acid (n=24), linked, unsubstituted + 24 UDP-N-acetyl-alpha-D-glucosamine(2-) <=> 24 H+ + Palmitoyllipoteichoic acid (n=24), linked, N-acetyl-D-glucosamine + 24 UDP in the cytosol. palmitoyl-lipoteichoic acid synthesis (n=24), linked, N-acetylglucosamine substituted, encoded by 879088.6.peg.2527 or 879088.6.peg.983.
- 24 CDPglycerol + Diglucosyl-1,2 dianteisopentadecanoylglycerol <=> Anteisopentadecanoyllipoteichoic acid (n=24), linked, unsubstituted + 24 CMP + 24 H+ in the cytosol. anteisopentadecanoyl-lipoteichoic acid synthesis (n=24), linked, unsubstituted, encoded by 879088.6.peg.1109.
- Anteisopentadecanoyllipoteichoic acid (n=24), linked, unsubstituted + 24 D-alanine + 24 ATP => Anteisopentadecanoyllipoteichoic acid (n=24), linked, D-alanine substituted + 24 AMP + 24 H2O + 24 Diphosphate in the cytosol. Anteisopentadecanoyl-lipoteichoic acid synthesis n=24 unlinked D-alanine substituted, encoded by 879088.6.peg.995.
- Anteisopentadecanoyllipoteichoic acid (n=24), linked, unsubstituted + 24 UDP-N-acetyl-alpha-D-glucosamine(2-) <=> Anteisopentadecanoyllipoteichoic acid (n=24), linked, N-acetyl-D-glucosamine + 24 H+ + 24 UDP in the cytosol. anteisopentadecanoyl-lipoteichoic acid synthesis (n=24), linked, N-acetylglucosamine substituted, encoded by 879088.6.peg.2527 or 879088.6.peg.983.
- 24 CDPglycerol + Diglucosyl-1,2 dianteisoheptadecanoylglycerol <=> Anteisoheptadecanoyllipoteichoic acid (n=24), linked, unsubstituted + 24 CMP + 24 H+ in the cytosol. anteisoheptadecanoyl-lipoteichoic acid synthesis (n=24), linked, unsubstituted, encoded by 879088.6.peg.1109.
- Anteisoheptadecanoyllipoteichoic acid (n=24), linked, unsubstituted + 24 UDPglucose <=> Anteisoheptadecanoyllipoteichoic acid (n=24), linked, glucose substituted + 24 H+ + 24 UDP in the cytosol. Anteisoheptadecanoyl-lipoteichoic acid synthesis n=24 linked glucose substituted, no gene assigned.
- Anteisoheptadecanoyllipoteichoic acid (n=24), linked, unsubstituted + 24 D-alanine + 24 ATP => Anteisoheptadecanoyllipoteichoic acid (n=24), linked, D-alanine substituted + 24 AMP + 24 H2O + 24 Diphosphate in the cytosol. Anteisoheptadecanoyl-lipoteichoic acid synthesis n=24 unlinked D-alanine substituted, encoded by 879088.6.peg.995.
- Anteisoheptadecanoyllipoteichoic acid (n=24), linked, unsubstituted + 24 UDP-N-acetyl-alpha-D-glucosamine(2-) <=> Anteisoheptadecanoyllipoteichoic acid (n=24), linked, N-acetyl-D-glucosamine + 24 H+ + 24 UDP in the cytosol. anteisoheptadecanoyl-lipoteichoic acid synthesis (n=24), linked, N-acetylglucosamine substituted, encoded by 879088.6.peg.2527 or 879088.6.peg.983.
- 24 CDPglycerol + Diglucosyl-1,2 diisotetradecanoylglycerol <=> 24 CMP + 24 H+ + Isotetradecanoyllipoteichoic acid (n=24), linked, unsubstituted in the cytosol. isotetradecanoyl-lipoteichoic acid synthesis (n=24), linked, unsubstituted, encoded by 879088.6.peg.1109.
- 24 D-alanine + 24 ATP + Isotetradecanoyllipoteichoic acid (n=24), linked, unsubstituted => 24 AMP + 24 H2O + Isotetradecanoyllipoteichoic acid (n=24), linked, D-alanine substituted + 24 Diphosphate in the cytosol. Isotetradecanoyl-lipoteichoic acid synthesis n=24 unlinked D-alanine substituted, encoded by 879088.6.peg.995.
- Isotetradecanoyllipoteichoic acid (n=24), linked, unsubstituted + 24 UDP-N-acetyl-alpha-D-glucosamine(2-) <=> 24 H+ + Isotetradecanoyllipoteichoic acid (n=24), linked, N-acetyl-D-glucosamine + 24 UDP in the cytosol. isotetradecanoyl-lipoteichoic acid synthesis (n=24), linked, N-acetylglucosamine substituted, encoded by 879088.6.peg.2527 or 879088.6.peg.983.
- 24 CDPglycerol + Diglucosyl-1,2 diisopentadecanoylglycerol <=> 24 CMP + 24 H+ + Isopentadecanoyllipoteichoic acid (n=24), linked, unsubstituted in the cytosol. isopentadecanoyl-lipoteichoic acid synthesis (n=24), linked, unsubstituted, encoded by 879088.6.peg.1109.
- 24 D-alanine + 24 ATP + Isopentadecanoyllipoteichoic acid (n=24), linked, unsubstituted => 24 AMP + 24 H2O + Isopentadecanoyllipoteichoic acid (n=24), linked, D-alanine substituted + 24 Diphosphate in the cytosol. Isopentadecanoyl-lipoteichoic acid synthesis n=24 unlinked D-alanine substituted, encoded by 879088.6.peg.995.
- Isopentadecanoyllipoteichoic acid (n=24), linked, unsubstituted + 24 UDP-N-acetyl-alpha-D-glucosamine(2-) <=> 24 H+ + Isopentadecanoyllipoteichoic acid (n=24), linked, N-acetyl-D-glucosamine + 24 UDP in the cytosol. isopentadecanoyl-lipoteichoic acid synthesis (n=24), linked, N-acetylglucosamine substituted, encoded by 879088.6.peg.2527 or 879088.6.peg.983.
- 24 CDPglycerol + Diglucosyl-1,2 diisohexadecanoylglycerol <=> 24 CMP + 24 H+ + Isohexadecanoyllipoteichoic acid (n=24), linked, unsubstituted in the cytosol. isohexadecanoyl-lipoteichoic acid synthesis (n=24), linked, unsubstituted, encoded by 879088.6.peg.1109.
- 24 D-alanine + 24 ATP + Isohexadecanoyllipoteichoic acid (n=24), linked, unsubstituted => 24 AMP + 24 H2O + Isohexadecanoyllipoteichoic acid (n=24), linked, D-alanine substituted + 24 Diphosphate in the cytosol. Isohexadecanoyl-lipoteichoic acid synthesis n=24 unlinked D-alanine substituted, encoded by 879088.6.peg.995.
- Isohexadecanoyllipoteichoic acid (n=24), linked, unsubstituted + 24 UDP-N-acetyl-alpha-D-glucosamine(2-) <=> 24 H+ + Isohexadecanoyllipoteichoic acid (n=24), linked, N-acetyl-D-glucosamine + 24 UDP in the cytosol. isohexadecanoyl-lipoteichoic acid synthesis (n=24), linked, N-acetylglucosamine substituted, encoded by 879088.6.peg.2527 or 879088.6.peg.983.
- H+ + NADPH + UDP-N-acetyl-3-O-(1-carboxyvinyl)-D-glucosamine => NADP+ + UDP-N-acetylmuramate in the cytosol. UDP-N-acetylenolpyruvoylglucosamine reductase (EC 1.3.1.98), encoded by 879088.6.peg.1441 or 879088.6.peg.741.
- L-alanine + ATP + UDP-N-acetylmuramate => ADP + H+ + phosphate + UDP-N-acetylmuramoyl-L-alanine in the cytosol. UDP-N-acetylmuramoyl-L-alanine synthetase (EC 6.3.2.8), encoded by 879088.6.peg.1626.
- ATP + D-Glutamate + UDP-N-acetylmuramoyl-L-alanine => ADP + H+ + phosphate + UDP-N-acetylmuramoyl-L-alanyl-D-glutamate in the cytosol. UDP-N-acetylmuramoyl-L-alanyl-D-glutamate synthetase (EC 6.3.2.9), encoded by 879088.6.peg.2063.
- meso-2,6-Diaminoheptanedioate + ATP + UDP-N-acetylmuramoyl-L-alanyl-D-glutamate => ADP + H+ + phosphate + UDP-N-acetylmuramoyl-L-alanyl-D-gamma-glutamyl-meso-2,6-diaminopimelate in the cytosol. UDP-N-acetylmuramoyl-L-alanyl-D-glutamyl-meso-2,6-diaminopimelate synthetase (EC 6.3.2.13), encoded by 879088.6.peg.2065.
- D-Alanyl-D-alanine + ATP + UDP-N-acetylmuramoyl-L-alanyl-D-gamma-glutamyl-meso-2,6-diaminopimelate => ADP + H+ + phosphate + UDP-N-acetylmuramoyl-L-alanyl-D-glutamyl-meso-2,6-diaminopimeloyl-D-alanyl-D-alanine in the cytosol. UDP-N-acetylmuramoyl-L-alanyl-D-glutamyl-meso-2,6-diaminopimeloyl-D-alanyl-D-alanine synthetase (EC 6.3.2.10), encoded by 879088.6.peg.876.
- 2-Octaprenyl-6-methoxy-1,4-benzoquinone + S-Adenosyl-L-methionine => 2-Octaprenyl-3-methyl-6-methoxy-1,4-benzoquinone + S-Adenosyl-L-homocysteine + H+ in the cytosol. URFGTT (EC 2.1.1.163, 2.1.1.201), encoded by 879088.6.peg.1328.

Genes: 879088.6.peg.2527, 879088.6.peg.983, 879088.6.peg.995, 879088.6.peg.997, 879088.6.peg.998, 879088.6.peg.996, 879088.6.peg.1110, 879088.6.peg.1109, 879088.6.peg.1189, 879088.6.peg.1188, 879088.6.peg.213, 879088.6.peg.1319, 879088.6.peg.1304, 879088.6.peg.1834, 879088.6.peg.1835, 879088.6.peg.2064, 879088.6.peg.1917, 879088.6.peg.2298, 879088.6.peg.1897, 879088.6.peg.2148, 879088.6.peg.1108, 879088.6.peg.1098, 879088.6.peg.1097, 879088.6.peg.2065, 879088.6.peg.2062, 879088.6.peg.2063, 879088.6.peg.1626, 879088.6.peg.1441, 879088.6.peg.741, 879088.6.peg.876, 879088.6.peg.1328